iJO1366 (dn8-bit/Muacc): Murein Biosynthesis
Organism: Escherichia coli str. K-12 substr. MG1655
15 reactions and 10 genes.

1. murein polymerizing transglycosylase (MPTG)
   2 Undecaprenyl-diphospho-N-acetylmuramoyl-(N-acetylglucosamine)-L-ala-D-glu-meso-2,6-diaminopimeloyl-D-ala-D-ala [cytoplasm] => 2 Undecaprenyl diphosphate [cytoplasm] + 2 H+ [cytoplasm] + two linked disacharide pentapeptide murein units (uncrosslinked, middle of chain) [periplasm]
   Genes: ((mrcA [b3396] and murJ [b1069]) or (mrcB [b0149] and murJ [b1069])) or (murJ [b1069] and pbpC [b2519])

2. murein polymerizing transglycosylase 2 (three linked units) (MPTG2)
   Undecaprenyl-diphospho-N-acetylmuramoyl-(N-acetylglucosamine)-L-ala-D-glu-meso-2,6-diaminopimeloyl-D-ala-D-ala [cytoplasm] + two linked disacharide pentapeptide murein units (uncrosslinked, middle of chain) [periplasm] => Undecaprenyl diphosphate [cytoplasm] + H+ [cytoplasm] + three linked disacharide pentapeptide murein units (uncrosslinked, middle of chain) [periplasm]
   Genes: ((mrcA [b3396] and murJ [b1069]) or (mrcB [b0149] and murJ [b1069])) or (murJ [b1069] and pbpC [b2519])

3. murein crosslinking transpeptidase 1A:(A2pm->D-ala) (periplasm) (MCTP2App)
   three linked disacharide pentapeptide murein units (uncrosslinked, middle of chain) => 2 D-Alanine + three disacharide linked murein units (pentapeptide crosslinked tetrapeptide (A2pm->D-ala) tetrapeptide corsslinked tetrapeptide (A2pm->D-ala)) (middle of chain)  (periplasm)
   Genes: ((ftsI [b0084] or mrdA [b0635]) or mrcA [b3396]) or mrcB [b0149]

4. murein D,D-carboxypeptidase (murein5px4px4p) (periplasm) (MDDCP2pp), EC 3.4.16.4
   three disacharide linked murein units (pentapeptide crosslinked tetrapeptide (A2pm->D-ala) tetrapeptide corsslinked tetrapeptide (A2pm->D-ala)) (middle of chain) + H2O => D-Alanine + three disacharide linked murein units (tetrapeptide crosslinked tetrapeptide (A2pm->D-ala) & tetrapeptide corsslinked tetrapeptide (A2pm->D-ala)) (middle of chain)  (periplasm)
   Genes: ((dacA [b0632] or dacB [b3182]) or dacC [b0839]) or dacD [b2010]

5. murein crosslinking transpeptidase 1B:(A2pm->A2pm) (periplasm) (MCTP1Bpp)
   two linked disacharide pentapeptide murein units (uncrosslinked, middle of chain) => two disacharide linked murein units, pentapeptide corsslinked tripeptide (A2pm->A2pm) (middle of chain) + D-Alanyl-D-alanine  (periplasm)
   Genes: mrcB [b0149] or mrcA [b3396]

6. murein L,D-carboxypeptidase (murein5px3p) (periplasm) (MLDCP3App), EC 3.4.17.13
   two disacharide linked murein units, pentapeptide corsslinked tripeptide (A2pm->A2pm) (middle of chain) + H2O => two disacharide linked murein units, tripeptide crosslinked tripeptide (A2pm->A2pm) (middle of chain) + D-Alanyl-D-alanine  (periplasm)

7. murein crosslinking transpeptidase 1A:(A2pm->D-ala) (periplasm) (MCTP1App)
   two linked disacharide pentapeptide murein units (uncrosslinked, middle of chain) => D-Alanine + two disacharide linked murein units, pentapeptide crosslinked tetrapeptide (A2pm->D-ala) (middle of chain)  (periplasm)
   Genes: ((ftsI [b0084] or mrdA [b0635]) or mrcB [b0149]) or mrcA [b3396]

8. murein D,D-carboxypeptidase (murein5px4p) (periplasm) (MDDCP1pp), EC 3.4.16.4
   two disacharide linked murein units, pentapeptide crosslinked tetrapeptide (A2pm->D-ala) (middle of chain) + H2O => D-Alanine + two disacharide linked murein units, tetrapeptide corsslinked tetrapeptide (A2pm->D-ala) (middle of chain)  (periplasm)
   Genes: ((dacA [b0632] or dacB [b3182]) or dacC [b0839]) or dacD [b2010]

9. murein L,D-carboxypeptidase (murein5px4p) (periplasm) (MLDCP1App), EC 3.4.17.13
   two disacharide linked murein units, pentapeptide crosslinked tetrapeptide (A2pm->D-ala) (middle of chain) + H2O => two disacharide linked murein units, tripeptide crosslinked tetrapeptide (A2pm->D-ala) (middle of chain) + D-Alanyl-D-alanine  (periplasm)

10. murein D,D-carboxypeptidase (murein5p5p) (periplasm) (MDDCP3pp), EC 3.4.16.4
   two linked disacharide pentapeptide murein units (uncrosslinked, middle of chain) + H2O => D-Alanine + two linked disacharide pentapeptide and tetrapeptide murein units (uncrosslinked, middle of chain)  (periplasm)
   Genes: ((dacA [b0632] or dacB [b3182]) or dacC [b0839]) or dacD [b2010]

11. murein D,D-carboxypeptidase (murein5p4p) (periplasm) (MDDCP4pp), EC 3.4.16.4
   two linked disacharide pentapeptide and tetrapeptide murein units (uncrosslinked, middle of chain) + H2O => D-Alanine + two linked disacharide tetrapeptide murein units (uncrosslinked, middle of chain)  (periplasm)
   Genes: ((dacA [b0632] or dacB [b3182]) or dacC [b0839]) or dacD [b2010]

12. murein L,D-carboxypeptidase (murein4p4p) (periplasm) (MLDCP1Bpp), EC 3.4.17.13
   two linked disacharide tetrapeptide murein units (uncrosslinked, middle of chain) + H2O => D-Alanine + two linked disacharide tetrapeptide and tripeptide murein units (uncrosslinked, middle of chain)  (periplasm)

13. murein L,D-carboxypeptidase (murein4p3p) (periplasm) (MLDCP2Bpp), EC 3.4.17.13
   two linked disacharide tetrapeptide and tripeptide murein units (uncrosslinked, middle of chain) + H2O => D-Alanine + two linked disacharide tripeptide murein units (uncrosslinked, middle of chain)  (periplasm)

14. murein L,D-carboxypeptidase (murein5p5p) (periplasm) (MLDCP2App), EC 3.4.17.13
   two linked disacharide pentapeptide murein units (uncrosslinked, middle of chain) + H2O => two linked disacharide pentapeptide and tripeptide murein units (uncrosslinked, middle of chain) + D-Alanyl-D-alanine  (periplasm)

15. murein D,D-carboxypeptidase (murein5p3p) (periplasm) (MDDCP5pp), EC 3.4.16.4
   two linked disacharide pentapeptide and tripeptide murein units (uncrosslinked, middle of chain) + H2O => D-Alanine + two linked disacharide tetrapeptide and tripeptide murein units (uncrosslinked, middle of chain)  (periplasm)
   Genes: ((dacA [b0632] or dacB [b3182]) or dacC [b0839]) or dacD [b2010]